One subsystem of AGORA2 Corynebacterium variabile Mu292, a genome-scale metabolic model of Corynebacterium variabile Mu292, version 2.01: 42 reactions and 25 genes.

- AMP + ATP <-> 2 ADP in the cytosol. Adenylate Kinase (EC 2.7.4.3), encoded by CVAR292_RS01055.
- ATP -> 3,5-cyclic AMP(1-) + Diphosphate in the cytosol. Adenylate Cyclase (EC 4.6.1.1), encoded by CVAR292_RS02450 or CVAR292_RS02450.
- ADPribose + H2O -> AMP + 2 H+ + alpha-D-Ribose 5-phosphate in the cytosol. ADPribose Diphosphatase (EC 3.6.1.13), encoded by CVAR292_RS13950.
- L-aspartate + GTP + IMP -> N6-(1,2-Dicarboxyethyl)-AMP + GDP + 2 H+ + phosphate in the cytosol. Adenylosuccinate Synthase (EC 6.3.4.4), encoded by CVAR292_RS10335.
- H2O + adenosine 3,5-bismonophosphate(4-) -> AMP + phosphate in the cytosol. 3, 5-Bisphosphate Nucleotidase (EC 3.1.3.7, 3.1.3.97), no gene assigned.
- ATP + CMP <-> ADP + CDP in the cytosol. Cytidylate Kinase (CMP) (EC 2.7.4.14, 2.7.4.25), encoded by CVAR292_RS13980.
- ATP + CDP <-> ADP + CTP in the cytosol. Nucleoside-Diphosphate Kinase (ATP:CDP) (EC 2.7.4.6), encoded by CVAR292_RS04930.
- CDP + Reduced thioredoxin -> dCDP + H2O + Oxidized thioredoxin in the cytosol. Ribonucleoside-Diphosphate Reductase (CDP) (EC 1.17.4.1), encoded by CVAR292_RS14720 and (CVAR292_RS08365 or CVAR292_RS08910) and (CVAR292_RS08905 or CVAR292_RS04280).
- ATP + dCMP <-> ADP + dCDP in the cytosol. Cytidylate Kinase (dCMP) (EC 2.7.4.13, 2.7.4.14, 2.7.4.25), encoded by CVAR292_RS13980.
- ATP + dCDP <-> ADP + dCTP in the cytosol. Nucleoside-Diphosphate Kinase (ATP:dCDP) (EC 2.7.4.6), encoded by CVAR292_RS04930.
- 2-deoxyadenosine + H2O + H+ -> Deoxyinosine + Ammonium in the cytosol. Deoxyadenosine Deaminase (EC 3.5.4.4), encoded by CVAR292_RS00615.
- ATP + dGMP <-> ADP + dGDP in the cytosol. Deoxyguanylate Kinase (dGMP:ATP) (EC 2.7.4.12, 2.7.4.13, 2.7.4.8), encoded by CVAR292_RS09125.
- ATP + dGDP <-> ADP + dGTP in the cytosol. Nucleoside-Diphosphate Kinase (ATP:dGDP) (EC 2.7.4.6), encoded by CVAR292_RS04930.
- dGTP + H2O -> Deoxyguanosine + triphosphate(5-) in the cytosol. Nucleoside triphosphate tripolyhydrolase (EC 3.1.5.1), encoded by CVAR292_RS12975.
- AMP + triphosphate(5-) <-> ADP + Diphosphate in the cytosol. adenylate kinase (Inorganic triphosphate) (EC 2.7.4.3), encoded by CVAR292_RS01055.
- Deoxyuridine + phosphate <-> 2-Deoxy-D-ribose 1-phosphate + uracil in the cytosol. Deoxyuridine Phosphorylase (EC 2.4.2.1, 2.4.2.2, 2.4.2.3, 2.4.2.4), encoded by CVAR292_RS00505.
- Guanosine + H2O -> Guanine + D-ribose in the cytosol. Guanosine ribohydrolase (EC 3.2.2.1), encoded by CVAR292_RS10370 or CVAR292_RS13555.
- H2O + IMP + NAD+ -> H+ + NADH + Xanthosine 5-phosphate in the cytosol. IMP Dehydrogenase (EC 1.1.1.205), encoded by CVAR292_RS00875.
- ATP + L-glutamine + H2O + Xanthosine 5-phosphate -> AMP + L-glutamate + GMP + 2 H+ + Diphosphate in the cytosol. GMP Synthase (EC 6.3.5.2), no gene assigned.
- ATP + GMP <-> ADP + GDP in the cytosol. Guanylate Kinase (GMP:ATP) (EC 2.7.4.8), encoded by CVAR292_RS09125.
- dATP + GMP <-> dADP + GDP in the cytosol. guanylate kinase (GMPdATP) (EC 2.7.4.8), encoded by CVAR292_RS09125.
- ATP + dADP <-> ADP + dATP in the cytosol. Nucleoside-Diphosphate Kinase (ATP:dADP) (EC 2.7.4.6), encoded by CVAR292_RS04930.
- ATP + dAMP(2-) <-> ADP + dADP in the cytosol. ATP:AMP Phosphotransferase Ec:2.7.4.11, encoded by CVAR292_RS01055.
- H2O + Inosine -> Hypoxanthine + D-ribose in the cytosol. Inosine hydrolase (EC 3.2.2.8), encoded by CVAR292_RS13555 or CVAR292_RS10370.
- H2O + Hypoxanthine + NAD+ -> H+ + NADH + Xanthine in the cytosol. hypoxanthine dehydrogenase (EC 1.17.1.4), encoded by CVAR292_RS01760 or CVAR292_RS01765 or CVAR292_RS01765.
- phosphate + xanthosine <-> alpha-D-Ribose 1-phosphate + Xanthine in the cytosol. Purine-Nucleoside Phosphorylase (Xanthosine) (EC 2.4.2.-, 2.4.2.1), encoded by CVAR292_RS00505.
- Adenosine + phosphate <-> Adenine + alpha-D-Ribose 1-phosphate in the cytosol. Purine-Nucleoside Phosphorylase (Adenosine) (EC 2.4.2.1), encoded by CVAR292_RS00505.
- ATP + GDP <-> ADP + GTP in the cytosol. Nucleoside-Diphosphate Kinase (ATP:GDP) (EC 2.7.4.6), encoded by CVAR292_RS04930.
- ATP + UDP <-> ADP + UTP in the cytosol. Nucleoside-Diphosphate Kinase (ATP:UDP) (EC 2.7.4.6), encoded by CVAR292_RS04930.
- ATP + Ammonium + UTP -> ADP + CTP + 2 H+ + phosphate in the cytosol. CTP Synthase (NH3) (EC 6.3.4.2), encoded by CVAR292_RS13945.
- ADP + Reduced thioredoxin -> dADP + H2O + Oxidized thioredoxin in the cytosol. Ribonucleoside-Diphosphate Reductase (ADP) (EC 1.17.4.1), encoded by CVAR292_RS14720 and (CVAR292_RS04280 or CVAR292_RS08905) and (CVAR292_RS08910 or CVAR292_RS08365).
- GDP + Reduced thioredoxin -> dGDP + H2O + Oxidized thioredoxin in the cytosol. Ribonucleoside-Diphosphate Reductase (GDP) (EC 1.17.4.1), encoded by (CVAR292_RS08365 or CVAR292_RS08910) and (CVAR292_RS04280 or CVAR292_RS08905) and CVAR292_RS14720.
- Reduced thioredoxin + UDP -> dUDP + H2O + Oxidized thioredoxin in the cytosol. Ribonucleoside-Diphosphate Reductase (UDP) (EC 1.17.4.1), encoded by CVAR292_RS14720 and (CVAR292_RS04280 or CVAR292_RS08905) and (CVAR292_RS08365 or CVAR292_RS08910).
- ATP + dUDP <-> ADP + dUTP in the cytosol. Nucleoside-Diphosphate Kinase (ATP:dUDP) (EC 2.7.4.6), encoded by CVAR292_RS04930.
- ATP + H+ + sulfate -> 5-adenylyl sulfate(2-) + Diphosphate in the cytosol. Sulfate Adenylyltransferase (EC 2.7.7.4), encoded by CVAR292_RS10565 or CVAR292_RS10570.
- dUMP + 5,10-Methylenetetrahydrofolate -> 7,8-Dihydrofolate + dTMP in the cytosol. Thymidylate Synthase (EC 2.1.1.45), encoded by CVAR292_RS08030.
- ATP + dTMP -> ADP + dTDP in the cytosol. DTMP Kinase (EC 2.7.4.12, 2.7.4.13, 2.7.4.9), encoded by CVAR292_RS00305.
- ATP + dTDP <-> ADP + dTTP in the cytosol. Nucleoside-Diphosphate Kinase (ATP:dTDP) (EC 2.7.4.6), encoded by CVAR292_RS04930.
- ATP + UMP <-> ADP + UDP in the cytosol. UMP Kinase (EC 2.7.4.14, 2.7.4.22, 2.7.4.4), no gene assigned.
- H2O + xanthosine -> D-ribose + Xanthine in the cytosol. Xanthosine hydrolase (EC 3.2.2.8), encoded by CVAR292_RS13555 or CVAR292_RS10370.
- Cytidine + ITP(3-) -> CMP + H+ + IDP(3-) in the cytosol. ITPcytidine 5-phosphotransferase (EC 2.7.4.14), encoded by CVAR292_RS13980.
- ATP + IDP(3-) <-> ADP + ITP(3-) in the cytosol. Nucleoside-Diphosphate Kinase (ATP:IDP) (EC 2.7.4.6), encoded by CVAR292_RS04930.

Subsystem: Nucleotide interconversion